Organism: Rattus norvegicus
Category: Metabolic
Propagated by homology from PW020342

Summary:
A triglyceride (TG, triacylglycerol, TAG, or triacylglyceride) is an ester derived from glycerol and three fatty acids. Triglycerides are the main constituents of body fat in humans and other animals, as well as vegetable fat. They are also present in the blood to enable the bidirectional transference of adipose fat and blood glucose from the liver, and are a major component of human skin oils. (Wikipedia) De novo biosynthesis of triglycerides is also known as the phosphatidic acid pathway, and it is mainly associated with the liver and adipose tissue. All membrane-localized enzymes are coloured dark green in the image. First, dihydroxyacetone phosphate (or glycerone phosphate) from glycolysis is used by the cytosolic enzyme glycerol-3-phosphate dehydrogenase [NAD(+)] to synthesize sn-glycerol 3-phosphate. Second, the mitochondrial outer membrane enzyme glycerol-3-phosphate acyltransferase esterifies an acyl-group to the sn-1 position of sn-glycerol 3-phosphate to form 1-acyl-sn-glycerol 3-phosphate (lysophosphatidic acid or LPA). The next three steps are localized to the endoplasmic reticulum membrane. The enzyme 1-acyl-sn-glycerol-3-phosphate acyltransferase converts LPA into phosphatidic acid (1,2-diacyl-sn-glycerol 3-phosphate) by esterifying an acyl-group to the sn-2 position of the glycerol backbone. Next, magnesium-dependent phosphatidate phosphatase catalyzes the conversion of phosphatidic acid into diacylglycerol. Last, the enzyme diacylglycerol O-acyltransferase synthesizes triacylglycerol from diacylglycerol and a fatty acyl-CoA.

Reactions among these elements:
1. Dihydroxyacetone phosphate + NADH => Glycerol 3-phosphate + NAD; catalysed by Glycerol-3-phosphate dehydrogenase [NAD(+)], cytoplasmic
2. Eicosanoyl-CoA + Glycerol 3-phosphate => Coenzyme A + LysoPA(20:0/0:0); catalysed by Glycerol-3-phosphate acyltransferase (Gpat2)
3. LysoPA(20:0/0:0) + Docosahexaenoyl-CoA => Coenzyme A + PA(20:0/22:6(4Z,7Z,10Z,13Z,16Z,19Z)); catalysed by 1-Acyl-sn-glycerol-3-phosphate acyltransferase
4. PA(20:0/22:6(4Z,7Z,10Z,13Z,16Z,19Z)) + Water => DG(20:0/22:6(4Z,7Z,10Z,13Z,16Z,19Z)/0:0) + Phosphate; catalysed by Phosphatidate phosphatase
5. DG(20:0/22:6(4Z,7Z,10Z,13Z,16Z,19Z)/0:0) + γ-Linolenoyl-CoA => TG(20:0/22:6(4Z,7Z,10Z,13Z,16Z,19Z)/18:3(6Z,9Z,12Z)) + Coenzyme A; catalysed by Diacylglycerol O-acyltransferase

Proteins:
Glycerol-3-phosphate dehydrogenase [NAD(+)], cytoplasmic (Gpd1, Q5I0F4)

Metabolites:
Coenzyme A; DG(20:0/22:6(4Z,7Z,10Z,13Z,16Z,19Z)/0:0); Dihydroxyacetone phosphate; Docosahexaenoyl-CoA; Eicosanoyl-CoA; Glycerol 3-phosphate; Hydrogen Ion; LysoPA(20:0/0:0); NAD; NADH; PA(20:0/22:6(4Z,7Z,10Z,13Z,16Z,19Z)); Phosphate; TG(20:0/22:6(4Z,7Z,10Z,13Z,16Z,19Z)/18:3(6Z,9Z,12Z)); Water; γ-Linolenoyl-CoA

Pathway: De Novo Triacylglycerol Biosynthesis TG(20:0/22:6(4Z,7Z,10Z,13Z,16Z,19Z)/18:3(6Z,9Z,12Z)) (PW171000)